Rhodopseudomonas_palustris_CGA009_SEED_model (yms-xjtu/gsmmv1): Valine, leucine and isoleucine degradation
Organism: Rhodopseudomonas palustris CGA009
17 reactions and 37 genes.
The model file names no subsystems; reactions are grouped by the subsystem or pathway that their identifiers have in BiGG, VMH, KEGG or MetaCyc, so a group may be only a fragment of its pathway.

reaction | equation | compartment | EC | gene rule | PMID
rxn02933_c0: (2S,3S)-3-hydroxy-2-methylbutanoyl-CoA:NAD+ oxidoreductase | NAD + 2-methyl-3-hydroxy-butyryl-CoA <=> NADH + H+ + 2-Methylacetoacetyl-CoA | cytosol_0 | 1.1.1.178, 1.1.1.35 | (unknown gene and (TX73_RS09055 or TX73_RS18975 or TX73_RS11745 or TX73_RS04220)) or TX73_RS08705 or (TX73_RS18975 or TX73_RS09055 or TX73_RS04220 or TX73_RS11745) | -
rxn00676_c0: acetyl CoA propanoyl CoA 2 C acetyltransferase | Acetyl-CoA + Propionyl-CoA <=> CoA + 2-Methylacetoacetyl-CoA | cytosol_0 | 2.3.1.16, 2.3.1.9 | unknown gene | -
rxn02949_c0: (S)-3-Hydroxyisobutyryl-CoA hydro-lyase | H2O + Methacrylyl-CoA <=> (S)-3-Hydroxyisobutyryl-CoA | cytosol_0 | 4.2.1.17 | TX73_RS09110 or TX73_RS08985 or TX73_RS03360 or TX73_RS16860 or TX73_RS09005 or TX73_RS02500 or TX73_RS17620 or TX73_RS11810 or TX73_RS10930 or TX73_RS22195 or TX73_RS17555 or TX73_RS08710 or TX73_RS22025 or TX73_RS06320 or TX73_RS09240 or TX73_RS08970 or TX73_RS19365 or TX73_RS02160 or TX73_RS02390 or TX73_RS01985 or TX73_RS04915 or TX73_RS22125 or TX73_RS14120 or TX73_RS07200 or TX73_RS02510 | -
rxn03433_c0: (S)-3-Hydroxyisobutyryl-CoA hydrolase | H2O + (S)-3-Hydroxyisobutyryl-CoA => CoA + H+ + 3-Hydroxyisobutyrate | cytosol_0 | 3.1.2.4 | TX73_RS17585 or TX73_RS17585 | -
rxn02934_c0: (2S,3S)-3-Hydroxy-2-methylbutanoyl-CoA hydro-liase | 2-methyl-3-hydroxy-butyryl-CoA <=> H2O + Tiglyl-CoA | cytosol_0 | 4.2.1.17 | TX73_RS09110 or TX73_RS08985 or TX73_RS03360 or TX73_RS10930 or TX73_RS22195 or TX73_RS11810 or TX73_RS17555 or TX73_RS08710 or TX73_RS17620 or TX73_RS09005 or TX73_RS16860 or TX73_RS02500 or TX73_RS02160 or TX73_RS19365 or TX73_RS08970 or TX73_RS02390 or TX73_RS06320 or TX73_RS22025 or TX73_RS09240 or TX73_RS22125 or TX73_RS07200 or TX73_RS02510 or TX73_RS14120 or TX73_RS01985 or TX73_RS04915 | -
rxn06334_c0: 2-Methylbutanoyl-CoA:(acceptor) oxidoreductase | AH2 + Tiglyl-CoA => A + 2-Methylbutyryl-CoA | cytosol_0 | 1.3.8.1, 1.3.99.12, 1.3.99.3 | unknown gene | -
rxn01996_c0: Methylmalonyl CoA epimerase | L-methylmalonyl-CoA <=> D-methylmalonyl-CoA | cytosol_0 | 5.1.99.1 | TX73_RS14965 | -
rxn02866_c0: 3-Methylbutanoyl-CoA:(acceptor) 2,3-oxidoreductase | FAD + H+ + Isovaleryl-CoA <=> FADH2 + Dimethylacryloyl-CoA | cytosol_0 | 1.3.8.4, 1.3.99.10, 1.3.99.3 | TX73_RS08230 or TX73_RS08675 | -
rxn02889_c0: 3-Methylcrotonoyl-CoA:carbon-dioxide ligase (ADP-forming) | ATP + H2CO3 + Dimethylacryloyl-CoA <=> ADP + Phosphate + H+ + 3-Methylglutaconyl-CoA | cytosol_0 | 6.4.1.4 | unknown gene | -
rxn01504_c0: S 3 Hydroxy 3 methylglutaryl CoA hydro lyase trans 3 methylglutaconyl CoA forming | HMG-CoA <=> H2O + 3-Methylglutaconyl-CoA | cytosol_0 | 4.2.1.18 | unknown gene | -
rxn02925_c0: L-Alanine:3-oxopropanoate aminotransferase | L-Alanine + 3-Oxo-2-methylpropanoate <=> Pyruvate + L-3-Amino-isobutyrate | cytosol_0 | 2.6.1.18 | TX73_RS13235 | -
rxn00602_c0: Methylmalonyl CoA CoA carbonylmutase | L-methylmalonyl-CoA <=> Succinyl-CoA | cytosol_0 | 5.4.99.2 | TX73_RS09365 or TX73_RS09375 | -
rxn15094_c0: (S)-Methylmalonate semialdehyde:NAD+ oxidoreductase (CoA-propanoylating) | NAD + CoA + (2S)-2-methyl-3-oxopropanoate => NADH + CO2 + Propionyl-CoA | cytosol_0 | 1.2.1.27 | unknown gene | -
rxn00806_c0: L-Leucine:2-oxoglutarate aminotransferase | 2-Oxoglutarate + L-Leucine <=> L-Glutamate + 4MOP | cytosol_0 | 2.6.1.42, 2.6.1.6, 2.6.1.67 | unknown gene | -
rxn00903_c0: L-Valine:2-oxoglutarate aminotransferase | 2-Oxoglutarate + L-Valine <=> L-Glutamate + 3-Methyl-2-oxobutanoate | cytosol_0 | 2.6.1.42, 2.6.1.6 | unknown gene | -
rxn01575_c0: L-Isoleucine:2-oxoglutarate aminotransferase | 2-Oxoglutarate + L-Isoleucine <=> L-Glutamate + 3MOP | cytosol_0 | 2.6.1.42 | unknown gene | -
rxn14277_c0: 2-methylpropanoyl-CoA:(acceptor) 2,3-oxidoreductase | Methacrylyl-CoA + AH2 => A + Isobutyryl-CoA | cytosol_0 | 1.3.8.1, 1.3.99.-, 1.3.99.12 | unknown gene | -

Genes: TX73_RS17585, TX73_RS09055, TX73_RS18975, TX73_RS11745, TX73_RS04220, TX73_RS08705, TX73_RS09110, TX73_RS08985, TX73_RS03360, TX73_RS16860, TX73_RS09005, TX73_RS02500, TX73_RS17620, TX73_RS11810, TX73_RS10930, TX73_RS22195, TX73_RS17555, TX73_RS08710, TX73_RS22025, TX73_RS06320, TX73_RS09240, TX73_RS08970, TX73_RS19365, TX73_RS02160, TX73_RS02390, TX73_RS01985, TX73_RS04915, TX73_RS22125, TX73_RS14120, TX73_RS07200, TX73_RS02510, TX73_RS14965, TX73_RS08230, TX73_RS08675, TX73_RS13235, TX73_RS09365, TX73_RS09375